GCF_002902945.1 (allons42/eBiota): Fatty acid activation
Organism: an organism or community that the file does not name
6 reactions and 4 genes.
The model file names no subsystems; reactions are grouped by the subsystem or pathway that their identifiers have in BiGG, VMH, KEGG or MetaCyc, so a group may be only a fragment of its pathway.

1. Fatty acid  CoA ligase  hexadecanoate (FACOAL160), EC 6.2.1.3
   ATP + CoA + Hexadecanoate (n-C16:0) => AMP + Palmitoyl-CoA (n-C16:0CoA) + Diphosphate  (cytosol)
   Genes: WP_060599495.1 or WP_060602165.1 or WP_060608111.1 or WP_060611334.1

2. Fatty acid  CoA ligase  hexadecenoate (FACOAL161)
   ATP + CoA + Hexadecenoate (n-C16:1) => AMP + Hexadecenoyl-CoA (n-C16:1CoA) + Diphosphate  (cytosol)
   Genes: WP_060599495.1 or WP_060602165.1 or WP_060608111.1 or WP_060611334.1

3. Fatty acid  CoA ligase  octadecanoate (FACOAL180), EC 6.2.1.3
   ATP + CoA + Octadecanoate (n-C18:0) => AMP + Diphosphate + Stearoyl-CoA (n-C18:0CoA)  (cytosol)
   Genes: WP_060608111.1

4. Fatty acid  CoA ligase  octadecenoate (FACOAL181)
   ATP + CoA + Octadecenoate (n-C18:1) => AMP + Octadecenoyl-CoA (n-C18:1CoA) + Diphosphate  (cytosol)
   Genes: WP_060599495.1 or WP_060602165.1 or WP_060608111.1 or WP_060611334.1

5. Fatty-acid--CoA ligase (FACOAL200)
   ATP + CoA + Arachidic acid => AMP + Diphosphate + Arachidyl coenzyme A  (cytosol)
   Genes: WP_060608111.1

6. Fatty-acid--CoA ligase (octanoate) (FACOAL80), EC 6.2.1.3
   ATP + CoA + Octanoate (n-C8:0) => AMP + Octanoyl-CoA (n-C8:0CoA) + Diphosphate  (cytosol)
   Genes: WP_060608111.1

Genes: WP_060599495.1, WP_060602165.1, WP_060608111.1, WP_060611334.1